AGORA2 Streptococcus pneumoniae 2061376: Thiamine metabolism
Organism: Streptococcus pneumoniae 2061376
9 reactions and 12 genes.

1. tRNA uracil 4-sulfurtransferase (THII)
   Adenylyl-[ThiS protein] + S-sulfanylcysteine-[IscS protein] + NADPH <-> AMP + HS-[IscS protein] + NADP+ + Thiocarboxy-[ThiS protein]  (cytosol)
   Genes: 914129.3.893_15.peg

2. thiazole phosphate synthesis (THZPSN)
   ATP + L-cysteine + 1-deoxy-D-xylulose 5-phosphate + L-tyrosine -> 4-Hydroxy-benzyl alcohol + 4-Methyl-5-(2-phosphoethyl)-thiazole + L-alanine + AMP + CO2 + H2O + H+ + Diphosphate  (cytosol)
   Genes: AMCSP01_RS08540 and unknown genes

3. thiamine-phosphate diphosphorylase (TMPPP), EC 2.5.1.3
   2-Methyl-4-amino-5-hydroxymethylpyrimidine diphosphate + 4-Methyl-5-(2-phosphoethyl)-thiazole + H+ -> Diphosphate + Thiamin monophosphate  (cytosol)
   Genes: AMCSP01_RS06860 or AMCSP01_RS06830

4. Thiamine-phosphate diphosphorylase (TMPPP_1)
   2-Methyl-4-amino-5-hydroxymethylpyrimidine diphosphate + 4-Methyl-5-[2-(phosphonooxy)ethyl]-1,3-thiazole-2-carboxylate + 2 H+ <-> CO2 + Diphosphate + Thiamin monophosphate  (cytosol)
   Genes: 914129.3.737_5.peg or 914129.3.744_5.peg

5. Thiamin Pyrophosphokinase (Ec 2.7.6.2) (TMDPK)
   ATP + Thiamin -> AMP + H+ + Thiamine diphosphate  (cytosol)
   Genes: AMCSP01_RS12585

6. thiaminase (TMN), EC 3.5.99.2
   H2O + Thiamin -> 4-Amino-5-hydroxymethyl-2-methylpyrimidine + 4-Methyl-5-(2-hydroxyethyl)-thiazole + H+  (cytosol)
   Genes: AMCSP01_RS06850

7. hydroxymethylpyrimidine kinase (ATP) (HMPK1), EC 2.7.1.49
   4-Amino-5-hydroxymethyl-2-methylpyrimidine + ATP -> 4-Amino-2-methyl-5-phosphomethylpyrimidine + ADP + H+  (cytosol)
   Genes: AMCSP01_RS06865

8. phosphomethylpyrimidine kinase (PMPK), EC 2.7.4.7
   4-Amino-2-methyl-5-phosphomethylpyrimidine + ATP -> 2-Methyl-4-amino-5-hydroxymethylpyrimidine diphosphate + ADP  (cytosol)
   Genes: 914129.3.745_18.peg

9. hydroxyethylthiazole kinase (HETZK), EC 2.7.1.50
   4-Methyl-5-(2-hydroxyethyl)-thiazole + ATP -> 4-Methyl-5-(2-phosphoethyl)-thiazole + ADP + H+  (cytosol)
   Genes: AMCSP01_RS06825 or AMCSP01_RS06855